Cardiolipin Biosynthesis CL(14:1(11Z)/16:1(11Z)/16:1(11Z)/26:1(11Z)) (PW010078)

Organism: Saccharomyces cerevisiae S288C
Source: YMDB

Proteins:
Probable 1-acyl-sn-glycerol-3-phosphate acyltransferase (SLC1, YDL052C, P33333); Glycerol-3-phosphate O-acyltransferase 1 (GPT1, YBL011W, P32784); Glycerol-3-phosphate O-acyltransferase 2 (GPT2, YKR067W, P36148); Lysophospholipid acyltransferase (ALE1, YOR175C, Q08548); CDP-diacylglycerol--glycerol-3-phosphate 3-phosphatidyltransferase (PGS1, YCL004W, P25578); Phosphatidate cytidylyltransferase (CDS1, YBR029C, P38221); Cardiolipin synthase (CRD1, YDL142C, Q07560); Lipase 5 (TGL5, YOR081C, Q12043); Lipase 4 (TGL4, YKR089C, P36165); Phosphatidylglycerophosphatase GEP4, mitochondrial (GEP4, YHR100C, P38812); Taz1p (N1NWI7); Cld1p (N1P9W4); Mitochondrial distribution and morphology protein 35 (MDM35, YKL053C-A, O60200); Mitochondrial distribution and morphology protein 10 (MDM10, YAL010C, P18409); Maintenance of mitochondrial morphology protein 1 (MMM1, YLL006W, P41800); Mitochondrial distribution and morphology protein 34 (MDM34, YGL219C, P53083); Phosphatidate cytidylyltransferase, mitochondrial (TAM41, YGR046W, P53230); Protein UPS1, mitochondrial (UPS1, YLR193C, Q05776); Lysophosphatidic acid:oleoyl-CoA acyltransferase 1 (LOA1, YPR139C, Q06508); Mitochondrial distribution and morphology protein 12 (MDM12, YOL009C, Q92328)

Metabolites:
Coenzyme A; Glycerol 3-phosphate; Pyrophosphate; LPA(16:0/0:0); Cytidine triphosphate; Palmityl-CoA; Dihydroxyacetone phosphate; Cytidine monophosphate; NADPH; NADP; hexadec-2-enoyl-CoA; palmitoyl-CoA; hydron; water; phosphate; PA(16:0/16:1(9Z)); CL(14:1(11Z)/16:1(11Z)/16:1(11Z)/26:1(11Z)); 1-MLCL(0:0/16:0/16:0/16:0); 2-MLCL(16:0/16:0/16:0/0:0); CDP-DG(14:1(11Z)/16:1(11Z)); CDP-DG(16:1(11Z)/26:1(11Z)); PA(14:1(11Z)/16:1(11Z)); PGP(14:1(11Z)/16:1(11Z)); PG(14:1(11Z)/16:1(11Z)); Glycerone phosphate

Reactions of these enzymes among the pathway's metabolites:
1. PA(14:1(11Z)/16:1(11Z)) + Hydrogen Ion + Cytidine triphosphate => Pyrophosphate + CDP-DG(14:1(11Z)/16:1(11Z)); enzyme: Phosphatidate cytidylyltransferase (CDS1), Phosphatidate cytidylyltransferase, mitochondrial (TAM41)
2. CDP-DG(14:1(11Z)/16:1(11Z)) + Glycerol 3-phosphate => PGP(14:1(11Z)/16:1(11Z)) + Hydrogen Ion + Cytidine monophosphate; enzyme: CDP-diacylglycerol--glycerol-3-phosphate 3-phosphatidyltransferase (PGS1)
3. PGP(14:1(11Z)/16:1(11Z)) + Water => Phosphate + PG(14:1(11Z)/16:1(11Z)); enzyme: Phosphatidylglycerophosphatase GEP4, mitochondrial (GEP4)
4. PG(14:1(11Z)/16:1(11Z)) + CDP-DG(16:1(11Z)/26:1(11Z)) => Cytidine monophosphate + Hydrogen Ion + CL(14:1(11Z)/16:1(11Z)/16:1(11Z)/26:1(11Z)); enzyme: Cardiolipin synthase (CRD1)
5. CL(14:1(11Z)/16:1(11Z)/16:1(11Z)/26:1(11Z)) => 1-MLCL(0:0/16:0/16:0/16:0); enzyme: Cld1p (N1P9W4)
6. 2-MLCL(16:0/16:0/16:0/0:0) => CL(14:1(11Z)/16:1(11Z)/16:1(11Z)/26:1(11Z)); enzyme: Taz1p (N1NWI7)